Vitamin B6 metabolism in Varibaculum cambriense DSM 15806
Subsystem of AGORA 1.03 Varibaculum cambriense DSM 15806, a genome-scale metabolic model of Varibaculum cambriense DSM 15806. It holds 7 reactions and 6 genes.

1. Erythrose 4-phosphate dehydrogenase, EC 1.2.1.72
   D-Erythrose 4-phosphate + H2O + NAD+ <=> 4-Phospho-D-erythronate + 2 H+ + NADH  (cytosol)
   Genes: g.207318.CDS.1530

2. Pyridoxine biosynthesis glutamine amidotransferase
   Glyceraldehyde 3-phosphate + L-glutamine + D-ribulose 5-phosphate(2-) => L-glutamate(1-) + 3 H2O + H+ + phosphate + Pyridoxal 5-phosphate  (cytosol)
   Genes: g.207318.CDS.420 or g.207318.CDS.645

3. O-Phospho-4-hydroxy-L-threonine:2-oxoglutarate aminotransferase, EC 2.6.1.52
   L-glutamate(1-) + 2-Oxo-3-hydroxy-4-phosphobutanoate <=> 2-Oxoglutarate + O-Phospho-4-hydroxy-L-threonine  (cytosol)
   Genes: g.207318.CDS.436

4. 4-Hydroxy-L-threonine synthase, EC 4.2.3, 4.2.3.1
   H2O + O-Phospho-4-hydroxy-L-threonine => 4-Hydroxy-L-threonine + phosphate  (cytosol)
   Genes: g.207318.CDS.915

5. Pyridoxamine Kinase, EC 2.7.1.35
   ATP + Pyridoxamine => ADP + H+ + Pyridoxamine 5-phosphate  (cytosol)
   Genes: g.207318.CDS.433

6. Pyridoxal Kinase, EC 2.7.1.35
   ATP + Pyridoxal => ADP + H+ + Pyridoxal 5-phosphate  (cytosol)
   Genes: g.207318.CDS.433

7. Pyridoxine Kinase, EC 2.7.1.35
   ATP + Pyridoxine => ADP + H+ + Pyridoxine 5-phosphate  (cytosol)
   Genes: g.207318.CDS.433

Genes: g.207318.CDS.915, g.207318.CDS.1530, g.207318.CDS.436, g.207318.CDS.420, g.207318.CDS.645, g.207318.CDS.433